Cardiolipin Biosynthesis CL(16:1(9Z)/18:0/14:0/18:1(9Z)) (SMP0284169)

Organism: Mus musculus
Category: Metabolite Pathway / Metabolic

Description
Cardiolipin (CL) is an important component of the inner mitochondrial membrane where it constitutes about 20% of the total lipid composition. It is essential for the optimal function of numerous enzymes that are involved in mitochondrial energy metabolism (Wikipedia). Cardiolipin biosynthesis occurs mainly in the mitochondria, but there also exists an alternative synthesis route for CDP-diacylglycerol that takes place in the endoplasmic reticulum. This second route may supplement this pathway. All membrane-localized enzymes are coloured dark green in the image. First, dihydroxyacetone phosphate (or glycerone phosphate) from glycolysis is used by the cytosolic enzyme glycerol-3-phosphate dehydrogenase [NAD(+)] to synthesize sn-glycerol 3-phosphate. Second, the mitochondrial outer membrane enzyme glycerol-3-phosphate acyltransferase esterifies an acyl-group to the sn-1 position of sn-glycerol 3-phosphate to form 1-acyl-sn-glycerol 3-phosphate (lysophosphatidic acid or LPA). Third, the enzyme 1-acyl-sn-glycerol-3-phosphate acyltransferase converts LPA into phosphatidic acid (PA or 1,2-diacyl-sn-glycerol 3-phosphate) by esterifying an acyl-group to the sn-2 position of the glycerol backbone. PA is then transferred to the inner mitochondrial membrane to continue cardiolipin synthesis. Fourth, magnesium-dependent phosphatidate cytidylyltransferase catalyzes the conversion of PA into CDP-diacylglycerol. Fifth, CDP-diacylglycerol--glycerol-3-phosphate 3-phosphatidyltransferase synthesizes phosphatidylglycerophosphate (PGP). Sixth, phosphatidylglycerophosphatase and protein-tyrosine phosphatase dephosphorylates PGP to form phosphatidylglycerol (PG). Last, cardiolipin synthase catalyzes the synthesis of cardiolipin by transferring a phosphatidyl group from a second CDP-diacylglycerol to PG. It requires a divalent metal cation cofactor.

Reactions among these elements
1. Dihydroxyacetone phosphate + NADH => Glycerol 3-phosphate + NAD; catalysed by Glycerol-3-phosphate dehydrogenase [NAD(+)], cytoplasmic (Gpd1)
2. LysoPA(16:1(9Z)/0:0) + Stearoyl-CoA => PA(16:1(9Z)/18:0) + Coenzyme A; catalysed by 1-Acyl-sn-glycerol-3-phosphate acyltransferase epsilon (Agpat5)
3. Cytidine triphosphate + PA(16:1(9Z)/18:0) => Pyrophosphate + CDP-DG(16:1(9Z)/18:0); catalysed by Phosphatidate cytidylyltransferase 2 (Cds2)
4. CDP-DG(16:1(9Z)/18:0) + Glycerol 3-phosphate => PGP(16:1(9Z)/18:0) + Cytidine monophosphate; catalysed by CDP-diacylglycerol--glycerol-3-phosphate 3-phosphatidyltransferase, mitochondrial (Pgs1)

Proteins
Glycerol-3-phosphate dehydrogenase [NAD(+)], cytoplasmic (Gpd1, P13707); Glycerol-3-phosphate dehydrogenase [NAD(+)], cytoplasmic (Gpd1, Q5DTS5); 1-Acyl-sn-glycerol-3-phosphate acyltransferase epsilon (Agpat5, Q9D1E8); 1-acyl-sn-glycerol-3-phosphate acyltransferase epsilon (Agpat5, Q8CGN6); Phosphatidate cytidylyltransferase 2 (Cds2, Q99L43); Phosphatidate cytidylyltransferase 2 (Cds2, Q6NSU1); CDP-diacylglycerol--glycerol-3-phosphate 3-phosphatidyltransferase, mitochondrial (Pgs1, Q8BHF7); CDP-diacylglycerol--glycerol-3-phosphate 3-phosphatidyltransferase, mitochondrial (Pgs1, Q8R4R7); Phosphatidylglycerophosphatase and protein-tyrosine phosphatase 1 (Ptpmt1, Q66GT5); Phosphatidylglycerophosphatase and protein-tyrosine phosphatase 1 (Ptpmt1, Q9D622); Glycerol-3-phosphate acyltransferase; Cardiolipin synthase

Genes in the diagram
Gpam, Crls1

Metabolites
CDP-DG(14:0/18:1(9Z)); CDP-DG(16:1(9Z)/18:0); Coenzyme A; Cytidine monophosphate; Cytidine triphosphate; Dihydroxyacetone phosphate; Glycerol 3-phosphate; Hydrogen Ion; LysoPA(16:1(9Z)/0:0); NAD; NADH; PA(16:1(9Z)/18:0); PG(16:0/16:0); PGP(16:1(9Z)/18:0); Phosphate; Pyrophosphate; Stearoyl-CoA; Water

References
PMID 3027100, PMID 3755721, PMID 3015943, PMID 1721057, PMID 16682971, PMID 16141072